Lactobacillus delbrueckii subsp. delbrueckii strain KCTC 13731 (Tjmoutinho/Lactobacillus): Folate biosynthesis
Organism: Lactobacillus delbrueckii subsp. delbrueckii
4 reactions and 3 genes.
The model file names no subsystems; reactions are grouped by the subsystem or pathway that their identifiers have in BiGG, VMH, KEGG or MetaCyc, so a group may be only a fragment of its pathway.

1. 2-amino-4-hydroxy-6-hydroxymethyl-7,8-dihydropteridine-diphosphate:4-aminobenzoate 2-amino-4-hydroxydihydropteridine-6-methenyltransferase, EC 2.5.1.15
   ABEE + 2-Amino-4-hydroxy-6-hydroxymethyl-7-8-dihydropteridinediphosphate → PPi + H+ + Dihydropteroate  (cytosol)
   Genes: 83684_._5_._peg_._1351 or 83684_._5_._peg_._1352

2. 2-amino-4-hydroxy-6-hydroxymethyl-7,8-dihydropteridine:4-aminobenzoate 2-amino-4-hydroxydihydropteridine-6-methenyltransferase, EC 2.5.1.15
   ABEE + 6-hydroxymethyl dihydropterin ⇌ H2O + Dihydropteroate  (cytosol)
   Genes: 83684_._5_._peg_._1351 or 83684_._5_._peg_._1352

3. 7,8-dihydropteroate:L-glutamate ligase (ADP-forming), EC 6.3.2.12, 6.3.2.17
   ATP + L-Glutamate + Dihydropteroate → ADP + Phosphate + H+ + Dihydrofolate  (cytosol)
   Genes: 83684_._5_._peg_._655 and 83684_._5_._peg_._655

4. Tetrahydrofolate:L-glutamate gamma-ligase (ADP-forming), EC 6.3.2.17
   ATP + L-Glutamate + Tetrahydrofolate → ADP + Phosphate + H+ + THF-L-glutamate  (cytosol)
   Genes: 83684_._5_._peg_._655 and 83684_._5_._peg_._655

Genes: 83684_._5_._peg_._1351, 83684_._5_._peg_._1352, 83684_._5_._peg_._655